One subsystem of Path2Models BMID000000141900, a genome-scale metabolic model of Arthrobacter arilaitensis (strain DSM 16368 / CIP 108037 / JCM 13566 / Re117): 21 reactions and 32 genes.
The model assigns no subsystems; reactions are grouped by the KEGG pathway of their KEGG reaction, so a group may be only a fragment of its pathway. Arrows are two-way because the pipeline did not curate directions.

reaction | equation | compartment | EC | gene rule | PMID
Succinate-semialdehyde:NADP+ oxidoreductase | 2 H(+) + succinate(2-) + NADPH ⇌ 4-oxobutanoate + H2O + NADP(+) | intracellular | 1.2.1.16, 1.2.1.79 | AARI_RS04455 [AARI_07830] or AARI_RS14240 [AARI_26540] or AARI_RS16780 [AARI_31350] or MetaCyc_GI6T_847_MONOMER or MetaCyc_GI6T_2859_MONOMER or MetaCyc_GI6T_3392_MONOMER | -
5-carboxymethyl-2-hydroxymuconic-semialdehyde:NADP+ oxidoreductase | H(+) + H(+) + (3E)-5-oxopent-3-ene-1,2,5-tricarboxylate + NADPH ⇌ 5-Carboxymethyl-2-hydroxymuconic semialdehyde + H2O + NADP(+) | intracellular | 1.1.1.312, 1.2.1.45 | hpaE [AARI_13290] | -
5-carboxymethyl-2-hydroxymuconic-semialdehyde:NAD+ oxidoreductase | 2 H(+) + NADH(2-) + (3E)-5-oxopent-3-ene-1,2,5-tricarboxylate ⇌ 5-Carboxymethyl-2-hydroxymuconic semialdehyde + H2O + NAD(+) | intracellular | 1.1.1.312, 1.2.1.45, 1.2.1.60 | hpaE [AARI_13290] or MetaCyc_GI6T_1424_MONOMER | -
3,4-Dihydroxyphenylacetate:oxygen 2,3-oxidoreductase (decyclizing) | H(+) + 5-Carboxymethyl-2-hydroxymuconic semialdehyde ⇌ dioxygen + (3,4-dihydroxyphenyl)acetate | intracellular | 1.13.11.15 | MetaCyc_GI6T_1423_MONOMER | -
3,4-Dihydroxyphenylacetaldehyde:NAD+ oxidoreductase | 2 H(+) + NADH(2-) + (3,4-dihydroxyphenyl)acetate ⇌ 3,4-dihydroxyphenylacetaldehyde + H2O + NAD(+) | intracellular | 1.2.1.29, 1.2.1.3, 1.2.1.5 | MetaCyc_GI6T_149_MONOMER or MetaCyc_GI6T_646_MONOMER | -
4-(2-Aminoethyl)-1,2-benzenediol:oxygen oxidoreductase(deaminating)(flavin-containing) | H2O + dopamine + dioxygen ⇌ 3,4-dihydroxyphenylacetaldehyde + NH4(+) + hydrogen peroxide | intracellular | 1.4.3.21, 1.4.3.4, 1.4.3.6, 1.4.9.2 | AARI_RS14010 [AARI_26060] | -
Tyramine:oxygen oxidoreductase(deaminating)(flavin-containing) | H2O + dioxygen + tyramine ⇌ NH4(+) + hydrogen peroxide + (4-hydroxyphenyl)acetaldehyde | intracellular | 1.4.3.21, 1.4.3.22, 1.4.3.4, 1.4.3.6, 1.4.9.2 | AARI_RS14010 [AARI_26060] | -
4-Hydroxyphenylethanol:NAD+ oxidoreductase | H(+) + NADH(2-) + (4-hydroxyphenyl)acetaldehyde ⇌ 2-(4-hydroxyphenyl)ethanol + NAD(+) | intracellular | 1.1.1.1, 1.1.1.90 | MetaCyc_GI6T_150_MONOMER or MetaCyc_GI6T_2912_MONOMER | -
Succinate-semialdehyde:NAD+ oxidoreductase | 2 H(+) + NADH(2-) + succinate(2-) ⇌ 4-oxobutanoate + H2O + NAD(+) | intracellular | 1.2.1.16, 1.2.1.24 | AARI_RS04455 [AARI_07830] or AARI_RS14240 [AARI_26540] or AARI_RS16780 [AARI_31350] | -
3,4-dihydroxyphenylethyleneglycol:NAD+ oxidoreductase | 3,4-dihydroxyphenylethyleneglycol + NAD(+) ⇌ H(+) + NADH(2-) + 3,4-dihydroxymandelaldehyde | intracellular | 1.1.1.1 | adhP [AARI_01380] or AARI_RS14505 [AARI_27050] or MetaCyc_GI6T_150_MONOMER or MetaCyc_GI6T_2912_MONOMER | -
3,4-Dihydroxymandelaldehyde:NAD+ oxidoreductase | H(+) + H(+) + NADH(2-) + 3,4-dihydroxymandelate ⇌ 3,4-dihydroxymandelaldehyde + H2O + NAD(+) | intracellular | 1.2.1.3, 1.2.1.5 | MetaCyc_GI6T_149_MONOMER or MetaCyc_GI6T_646_MONOMER | -
3-Methoxy-4-hydroxyphenylglycolaldehyde:NAD+ oxidoreductase | 2 H(+) + NADH(2-) + vanillylmandelate ⇌ 3-methoxy-4-hydroxyphenylglycolaldehyde + H2O + NAD(+) | intracellular | 1.2.1.3, 1.2.1.5 | MetaCyc_GI6T_149_MONOMER or MetaCyc_GI6T_646_MONOMER | -
4-hydroxy-2-oxo-heptandioate succinate semialdehyde-lyase (pyruvate-forming) | 4-oxobutanoate + pyruvate ⇌ 4-hydroxy-2-ketopimelate | intracellular | 4.1.2.-, 4.1.2.n4 | AARI_RS03600 [AARI_06170] or MetaCyc_GI6T_673_MONOMER | -
R04895 | 2-oxohept-3-enedioate + H2O ⇌ 4-hydroxy-2-ketopimelate | intracellular | 4.2.1.- | hpaH [AARI_06160] or MetaCyc_GI6T_672_MONOMER | -
R04131 | H2O + 2-Oxohept-3-enedioate ⇌ 4-hydroxy-2-ketopimelate | intracellular | 4.2.1.- | hpaH [AARI_06160] | -
L-Tyrosine:oxygen oxidoreductase (deaminating) | H(+) + H2O + dioxygen + L-tyrosine zwitterion ⇌ H(+) + NH4(+) + 3-(4-hydroxyphenyl)pyruvate + hydrogen peroxide | intracellular | 1.4.3.2 | AARI_RS06165 [AARI_11150] or hisC [AARI_18050] or AARI_RS15325 [AARI_28720] | -
L-tyrosine:2-oxoglutarate aminotransferase | 2-oxoglutarate + L-tyrosine zwitterion ⇌ 3-(4-hydroxyphenyl)pyruvate + L-glutamate | intracellular | 2.6.1.1, 2.6.1.5, 2.6.1.57, 2.6.1.9 | AARI_RS06165 [AARI_11150] or hisC [AARI_18050] or AARI_RS15325 [AARI_28720] or MetaCyc_GI6T_1958_MONOMER or MetaCyc_GI6T_3080_MONOMER or MetaCyc_GI6T_3032_MONOMER | -
L-tyrosine:pyruvate aminotransferase | pyruvate + L-tyrosine zwitterion ⇌ 3-(4-hydroxyphenyl)pyruvate + L-alanine zwitterion | intracellular | 2.6.1.58 | AARI_RS06165 [AARI_11150] or hisC [AARI_18050] or AARI_RS15325 [AARI_28720] | -
3-Maleylpyruvate cis-trans-isomerase | 3-maleylpyruvate ⇌ 3-fumarylpyruvate | intracellular | 5.2.1.2, 5.2.1.4 | AARI_RS06350 [AARI_11530] or AARI_RS17740 [AARI_33270] | -
R03943 | H(+) + S-adenosyl-L-homocysteine + Hordenine ⇌ S-adenosyl-L-methionine + N-methyltyraminium | intracellular | 2.1.1.- | AARI_RS08795 [AARI_16000] or AARI_RS10900 [AARI_20000] | -
4-fumarylacetoacetate fumarylhydrolase | H2O + 4-fumarylacetoacetate(2-) ⇌ H(+) + acetoacetate + fumarate(2-) | intracellular | 3.7.1.2 | MetaCyc_GI6T_1543_MONOMER or MetaCyc_GI6T_3022_MONOMER | -

Subsystem: Tyrosine metabolism